AGORA2 Staphylococcus aureus M0964: Pentose phosphate pathway
Organism: Staphylococcus aureus M0964
20 reactions and 19 genes.

- ATP + 2-deoxy-D-ribose → 2-deoxy-D-ribose 5-phosphate(2-) + ADP + proton in the cytosol. Deoxyribokinase (EC 2.7.1.15), encoded by WUM_RS05115.
- 2-deoxy-D-ribose 5-phosphate(2-) ⇌ Acetaldehyde + Glyceraldehyde 3-phosphate in the cytosol. 2-Deoxy-D-ribose-5-phosphate acetaldehyde-lyase (EC 4.1.2.4), encoded by WUM_RS04475 or WUM_RS14530.
- Glyceraldehyde 3-phosphate + Sedoheptulose 7-phosphate ⇌ D-Erythrose 4-phosphate + D-Fructose 6-phosphate in the cytosol. Transaldolase (EC 2.2.1.2), encoded by 1169256.3.1735_41.peg.
- Sedoheptulose 1,7-bisphosphate ⇌ Dihydroxyacetone phosphate + D-Erythrose 4-phosphate in the cytosol. Sedoheptulose 1,7-bisphosphate D-glyceraldehyde-3-phosphate-lyase (EC 4.1.2.13), encoded by WUM_RS14470 or WUM_RS16825.
- D-Erythrose 4-phosphate + D-xylulose 5-phosphate(2-) ⇌ D-Fructose 6-phosphate + Glyceraldehyde 3-phosphate in the cytosol. Transketolase (EC 2.2.1.1), encoded by 1169256.3.1239_42.peg.
- alpha-D-Ribose 5-phosphate + D-xylulose 5-phosphate(2-) ⇌ Glyceraldehyde 3-phosphate + Sedoheptulose 7-phosphate in the cytosol. Transketolase (EC 2.2.1.1), encoded by 1169256.3.1239_42.peg.
- ATP + Sedoheptulose 7-phosphate → ADP + proton + Sedoheptulose 1,7-bisphosphate in the cytosol. ATPSedoheptulose 7-phosphate 1-phosphotransferase (EC 2.7.1.11), encoded by WUM_RS12300.
- 2-Deoxy-D-ribose 1-phosphate ⇌ 2-deoxy-D-ribose 5-phosphate(2-) in the cytosol. 2-Deoxy-D-Ribose 1-Phosphate 1, 5-Phosphomutase Ec:5.4.2.7, encoded by WUM_RS04480.
- D-Glucose 6-phosphate + Nicotinamide adenine dinucleotide phosphate → 6-phospho-D-glucono-1,5-lactone + proton + Nicotinamide adenine dinucleotide phosphate - reduced in the cytosol. glucose 6-phosphate dehydrogenase, encoded by WUM_RS11345.
- 6-phospho-D-glucono-1,5-lactone + Water → 6-Phospho-D-gluconate + proton in the cytosol. 6-Phosphogluconolactonase (EC 3.1.1.31), encoded by 1169256.3.1879_32.peg.
- 6-Phospho-D-gluconate + Nicotinamide adenine dinucleotide phosphate → Carbon dioxide + Nicotinamide adenine dinucleotide phosphate - reduced + D-ribulose 5-phosphate(2-) in the cytosol. Phosphogluconate Dehydrogenase (EC 1.1.1.351, 1.1.1.44), encoded by 1169256.3.1468_18.peg.
- D-ribulose 5-phosphate(2-) ⇌ D-xylulose 5-phosphate(2-) in the cytosol. Ribulose 5-Phosphate 3-Epimerase (EC 5.1.3.1), encoded by WUM_RS09645.
- alpha-D-Ribose 5-phosphate ⇌ D-ribulose 5-phosphate(2-) in the cytosol. Ribose-5-Phosphate Isomerase (EC 5.3.1.6), encoded by WUM_RS15505.
- ATP + D-gluconate → 6-Phospho-D-gluconate + ADP + proton in the cytosol. gluconokinase (EC 2.7.1.12), encoded by WUM_RS16320.
- alpha-D-Ribose 1-phosphate ⇌ alpha-D-Ribose 5-phosphate in the cytosol. Phosphopentomutase (EC 5.4.2.-, 5.4.2.2, 5.4.2.7), encoded by WUM_RS04480.
- ATP + alpha-D-Ribose 5-phosphate ⇌ AMP + proton + 5-Phospho-alpha-D-ribose 1-diphosphate in the cytosol. Phosphoribosylpyrophosphate Synthetase (EC 2.7.6.1), encoded by WUM_RS06130.
- ATP + D-ribose → ADP + proton + alpha-D-Ribose 5-phosphate in the cytosol. Ribokinase (EC 2.7.1.15), encoded by WUM_RS05115.
- ATP + D-ribulose → ADP + proton + D-ribulose 5-phosphate(2-) in the cytosol. D-Ribulokinase (EC 2.7.1.47), encoded by WUM_RS06465.
- ATP + L-Ribulose → ADP + proton + L-Ribulose 5-phosphate in the cytosol. L-ribulokinase (L-ribulose) (EC 2.7.1.16), encoded by WUM_RS06465.
- Nicotinamide adenine dinucleotide + xylitol ⇌ proton + Nicotinamide adenine dinucleotide - reduced + D-xylulose in the cytosol. Xylitol Dehydrogenase (D-Xyulose-Forming) (EC 1.1.1.9), encoded by WUM_RS05035 or WUM_RS05055.

Genes: WUM_RS05115, WUM_RS04475, WUM_RS14530, WUM_RS14470, WUM_RS16825, WUM_RS11345, 1169256.3.1468_18.peg, WUM_RS16320, WUM_RS12300, 1169256.3.1879_32.peg, WUM_RS04480, WUM_RS06130, WUM_RS06465, WUM_RS09645, WUM_RS15505, 1169256.3.1735_41.peg, 1169256.3.1239_42.peg, WUM_RS05035, WUM_RS05055